573.0 (lanl/friendlyNets): Starch and sucrose metabolism
Organism: Klebsiella pneumoniae
13 reactions and 16 genes.
The model file names no subsystems; reactions are grouped by the subsystem or pathway that their identifiers have in BiGG, VMH, KEGG or MetaCyc, so a group may be only a fragment of its pathway.

reaction | equation | compartment | EC | gene rule | PMID
rxn00695_c0: ATP:alpha-D-glucose-1-phosphate adenylyltransferase | ATP + Glucose-1-phosphate → ADPglucose + PPi | cytosol | 2.7.7.27 | WP_002920566.1 | -
rxn02004_c0: Trehalose-6-phosphate phosphohydrolase | Trehalose 6-phosphate + H2O → Phosphate + TRHL | cytosol | 3.1.3.12 | WP_002911505.1 | -
rxn01134_c0: Maltose alpha-D-glucosylmutase | Maltose ⇌ TRHL | cytosol | 5.4.99.16 | WP_004184169.1 | -
rxn00007_c0: alpha,alpha-Trehalose glucohydrolase | H2O + TRHL ⇌ 2 D-Glucose | cytosol | 3.2.1.28 | WP_002921331.1 or WP_004211063.1 or WP_002921331.1 | -
rxn08127_c0: Amylomaltase (maltotetraose) | Maltose + Maltotetraose ⇌ D-Glucose + Maltopentaose | cytosol | 2.4.1.25, 2.4.1.8, 3.2.1.20 | WP_002920543.1 | -
rxn01132_c0: Maltose:phosphate 1-beta-D-glucosyltransferase | Phosphate + Maltose ⇌ beta-D-Glucose 1-phosphate + D-Glucose | cytosol | 2.4.1.8 | WP_002920561.1 | -
rxn08128_c0: Amylomaltase (maltopentaose) | Maltose + Maltopentaose ⇌ Maltohexaose + D-Glucose | cytosol | 2.4.1.25, 2.4.1.8, 3.2.1.20 | WP_002920543.1 | -
rxn00606_c0: alpha,alpha-Trehalose-6-phosphate phosphoglucohydrolase | H2O + Trehalose 6-phosphate ⇌ D-Glucose + D-glucose-6-phosphate | cytosol | 3.2.1.122, 3.2.1.93 | WP_004152272.1 | -
rxn08126_c0: Amylomaltase (maltotriose) | Maltose + Amylotriose ⇌ D-Glucose + Maltotetraose | cytosol | 2.4.1.25, 2.4.1.8, 3.2.1.20 | WP_002920543.1 | -
rxn05746_c0: Maltodextrin glucosidase (maltotriose) | H2O + Amylotriose ⇌ D-Glucose + Maltose | cytosol | 2.4.1.8, 3.2.1.20 | WP_002890351.1 | -
rxn00022_c0: maltose glucohydrolase | Maltose + H2O → 2 D-Glucose | cytosol | 3.2.1.20 | WP_002895882.1 or WP_002890351.1 | -
rxn00607_c0: Maltose-6'-phosphate 6-phosphoglucohydrolase | H2O + maltose-6-phosphate → D-Glucose + D-glucose-6-phosphate | cytosol | 3.2.1.122 | WP_002922956.1 or WP_002923306.1 or WP_004143438.1 | -
rxn00222_c0: cellobiose glucohydrolase | CELB + H2O → 2 D-Glucose | cytosol | 3.2.1.21, 3.2.1.74 | WP_002914970.1 or WP_004151964.1 or WP_073546055.1 | -

Genes: WP_002895882.1, WP_002890351.1, WP_002920543.1, WP_004184169.1, WP_002920566.1, WP_002920561.1, WP_002911505.1, WP_004152272.1, WP_002922956.1, WP_002923306.1, WP_004143438.1, WP_002914970.1, WP_004151964.1, WP_073546055.1, WP_002921331.1, WP_004211063.1